Pathway: Carbon metabolism - Anoplopoma fimbria (sablefish)
KEGG pathway afb01200
Organism: Anoplopoma fimbria (sablefish) (Eukaryotes > Animals > Fishes > other Teleostei)
Derived from the reference map by orthology, which does not show that the pathway is active here.
Class: Pathway map

Carbon metabolism is the most basic aspect of life. This map presents an overall view of central carbon metabolism, where the number of carbons is shown for each compound denoted by a circle, excluding a cofactor (CoA, CoM, THF, or THMPT) that is replaced by an asterisk. The map contains carbon utilization pathways of glycolysis (map00010), pentose phosphate pathway (map00030), and citrate cycle (map00020), and six known carbon fixation pathways (map00710 and map00720) as well as some pathways of methane metabolism (map00680). The six carbon fixation pathways are: (1) reductive pentose phosphate cycle (Calvin cycle) in plants and cyanobacteria that perform oxygenic photosynthesis, (2) reductive citrate cycle in photosynthetic green sulfur bacteria and some chemolithoautotrophs, (3) 3-hydroxypropionate bi-cycle in photosynthetic green nonsulfur bacteria, two variants of 4-hydroxybutyrate pathways in Crenarchaeota called (4) hydroxypropionate-hydroxybutyrate cycle and (5) dicarboxylate-hydroxybutyrate cycle, and (6) reductive acetyl-CoA pathway in methanogenic bacteria.

## Pentose phosphate pathway (Pentose phosphate cycle) (module M00004, complete in this genome)
Step 1: beta-D-Glucose 6-phosphate => D-Glucono-1,5-lactone 6-phosphate. beta-D-Glucose 6-phosphate + NADP+ <=> D-Glucono-1,5-lactone 6-phosphate + NADPH + H+ (R02736, EC 1.1.1.363, 1.1.1.49). Catalysed by glucose-6-phosphate 1-dehydrogenase: 129099593, g6pd (129099977); hexose-6-phosphate dehydrogenase: h6pd (129106463). Alternatively: beta-D-Glucose 6-phosphate + NAD+ <=> D-Glucono-1,5-lactone 6-phosphate + NADH + H+ (R10907, EC 1.1.1.363). Catalysed by glucose-6-phosphate 1-dehydrogenase: 129099593, g6pd.
Step 2: D-Glucono-1,5-lactone 6-phosphate => 6-Phospho-D-gluconate. D-Glucono-1,5-lactone 6-phosphate + H2O <=> 6-Phospho-D-gluconate (R02035, EC 3.1.1.31). Catalysed by 6-phosphogluconolactonase: pgls (129098886); hexose-6-phosphate dehydrogenase: h6pd.
Step 3: 6-Phospho-D-gluconate => D-Ribulose 5-phosphate. 6-Phospho-D-gluconate + NADP+ <=> D-Ribulose 5-phosphate + CO2 + NADPH + H+ (R01528, EC 1.1.1.44). Catalysed by 6-phosphogluconate dehydrogenase: pgd (129099841). Alternatively: 6-Phospho-D-gluconate + NAD+ <=> D-Ribulose 5-phosphate + CO2 + NADH + H+ (R10221, EC 1.1.1.343). Catalysed by 6-phosphogluconate dehydrogenase: pgd.
Step 4: D-Ribulose 5-phosphate <=> D-Xylulose 5-phosphate (R01529, EC 5.1.3.1). Catalysed by ribulose-phosphate 3-epimerase: rpe (129104602).
Step 5: From the product of step 3: D-Ribulose 5-phosphate <=> D-Ribose 5-phosphate. D-Ribose 5-phosphate <=> D-Ribulose 5-phosphate (R01056, EC 5.3.1.6). Catalysed by ribose 5-phosphate isomerase A: rpia (129103066).
Step 6: D-Ribose 5-phosphate + D-Xylulose 5-phosphate <=> Sedoheptulose 7-phosphate + D-Glyceraldehyde 3-phosphate. Sedoheptulose 7-phosphate + D-Glyceraldehyde 3-phosphate <=> D-Ribose 5-phosphate + D-Xylulose 5-phosphate (R01641, EC 2.2.1.1). Catalysed by transketolase: tktb (129099296), 129099843, 129106078.
Step 7: Sedoheptulose 7-phosphate + D-Glyceraldehyde 3-phosphate <=> D-Erythrose 4-phosphate + D-Fructose 6-phosphate (R08575, EC 2.2.1.2). Catalysed by transaldolase: taldo1 (129101914).
Step 8: D-Erythrose 4-phosphate + D-Xylulose 5-phosphate <=> D-Fructose 6-phosphate + D-Glyceraldehyde 3-phosphate. D-Fructose 6-phosphate + D-Glyceraldehyde 3-phosphate <=> D-Erythrose 4-phosphate + D-Xylulose 5-phosphate (R01067, EC 2.2.1.1). Catalysed by transketolase: tktb, 129099843, 129106078.
Step 9: D-Fructose 6-phosphate <=> alpha-D-Glucose 6-phosphate. alpha-D-Glucose 6-phosphate <=> D-Fructose 6-phosphate (R13199, EC 5.3.1.9). Catalysed by glucose-6-phosphate isomerase: gpib (129099872), gpia (129107943).
Step 10: alpha-D-Glucose 6-phosphate <=> beta-D-Glucose 6-phosphate (R02739, EC 5.3.1.9). Catalysed by glucose-6-phosphate isomerase: gpib, gpia.

## Glycolysis (Embden-Meyerhof pathway), glucose => pyruvate (module M00001, complete in this genome)
Step 1: alpha-D-Glucose => alpha-D-Glucose 6-phosphate. ATP + alpha-D-Glucose <=> ADP + alpha-D-Glucose 6-phosphate (R01786, EC 2.7.1.1, 2.7.1.2). Catalysed by hexokinase: 129096426, 129099353, hk1 (129099363), hk2 (129101752), 129113227; glucokinase: gck (129101072). Alternatively: alpha-D-Glucose + ADP <=> alpha-D-Glucose 6-phosphate + AMP (R09085, EC 2.7.1.147). Catalysed by ADP-dependent glucokinase: adpgk2 (129099437), adpgk (129107745).
Step 2: alpha-D-Glucose 6-phosphate <=> D-Fructose 6-phosphate. Reaction R13199 (gpib, gpia), as in step 9 of module M00004.
Step 3: D-Fructose 6-phosphate => D-Fructose 1,6-bisphosphate. ATP + D-Fructose 6-phosphate <=> ADP + D-Fructose 1,6-bisphosphate (R00756, EC 2.7.1.11). Catalysed by 6-phosphofructokinase 1: pfkma (129099382), pfkla (129105029), pfkmb (129106485), pfkpa (129110455), 129116238.
Step 4: D-Fructose 1,6-bisphosphate <=> Glycerone phosphate + D-Glyceraldehyde 3-phosphate (R01068, EC 4.1.2.13). Catalysed by fructose-bisphosphate aldolase, class I: aldob (129090301), aldoab (129091028), 129097892, aldoca (129105499), aldocb (129113129).
Step 5: Glycerone phosphate <=> D-Glyceraldehyde 3-phosphate. D-Glyceraldehyde 3-phosphate <=> Glycerone phosphate (R01015, EC 5.3.1.1). Catalysed by triosephosphate isomerase (TIM): 129096921, tpi1b (129109571).
Step 6: D-Glyceraldehyde 3-phosphate <=> 3-Phospho-D-glyceroyl phosphate. D-Glyceraldehyde 3-phosphate + Orthophosphate + NAD+ <=> 3-Phospho-D-glyceroyl phosphate + NADH + H+ (R01061, EC 1.2.1.12). Catalysed by glyceraldehyde 3-phosphate dehydrogenase (phosphorylating): 129096948, gapdh (129109555).
Step 7: 3-Phospho-D-glyceroyl phosphate <=> 3-Phospho-D-glycerate. ATP + 3-Phospho-D-glycerate <=> ADP + 3-Phospho-D-glyceroyl phosphate (R01512, EC 2.7.2.3). Catalysed by phosphoglycerate kinase: pgk1 (129113198).
Step 8: 3-Phospho-D-glycerate <=> 2-Phospho-D-glycerate. 2-Phospho-D-glycerate <=> 3-Phospho-D-glycerate (R01518, EC 5.4.2.11). Catalysed by 2,3-bisphosphoglycerate-dependent phosphoglycerate mutase: 129092143, pgam1b (129095693), pgam2 (129102643).
Step 9: 2-Phospho-D-glycerate <=> Phosphoenolpyruvate. 2-Phospho-D-glycerate <=> Phosphoenolpyruvate + H2O (R00658, EC 4.2.1.11). Catalysed by enolase 1/2/3: eno3 (129093696), 129096881, eno1a (129099549), eno1b (129105245), 129109552; enolase 4: eno4 (129092788).
Step 10: Phosphoenolpyruvate => Pyruvate. ATP + Pyruvate <=> ADP + Phosphoenolpyruvate (R00200, EC 2.7.1.40). Catalysed by pyruvate kinase: pkma (129101317), pkmb (129108196), pklr (129110286).

## Citrate cycle (TCA cycle, Krebs cycle) (module M00009, complete in this genome)
Step 1: Acetyl-CoA + Oxaloacetate <=> Citrate. Citrate + CoA <=> Acetyl-CoA + H2O + Oxaloacetate (R00351, EC 2.3.3.1). Catalysed by citrate synthase: cs (129099588).
Step 2: Citrate => Isocitrate. Citrate <=> cis-Aconitate + H2O (R01325, EC 4.2.1.3). Catalysed by aconitate hydratase: aco2 (129091228), aco1 (129093246), 129098762. Then: Isocitrate <=> cis-Aconitate + H2O (R01900, EC 4.2.1.3). Catalysed by aconitate hydratase: aco2, aco1, 129098762. Alternatively: Citrate <=> Isocitrate (R01324, EC 4.2.1.3). Catalysed by aconitate hydratase: aco2, aco1, 129098762.
Step 3: Isocitrate => 2-Oxoglutarate. Isocitrate + NADP+ <=> Oxalosuccinate + NADPH + H+ (R01899, EC 1.1.1.42). Catalysed by isocitrate dehydrogenase: idh1 (129104685), idh2 (129107890), 129109191. Then: Oxalosuccinate <=> 2-Oxoglutarate + CO2 (R00268, EC 1.1.1.42). Catalysed by isocitrate dehydrogenase: idh1, idh2, 129109191. Alternatively: Isocitrate + NADP+ <=> 2-Oxoglutarate + CO2 + NADPH + H+ (R00267, EC 1.1.1.42). Catalysed by isocitrate dehydrogenase: idh1, idh2, 129109191. Alternatively: Isocitrate + NAD+ <=> 2-Oxoglutarate + CO2 + NADH + H+ (R00709, EC 1.1.1.41). Catalysed by isocitrate dehydrogenase (NAD+): idh3g (129099654), 129100132, 129103114, idh3b (129105359), idh3a (129108356).
Step 4: 2-Oxoglutarate + Enzyme N6-(lipoyl)lysine => [Dihydrolipoyllysine-residue succinyltransferase] S-succinyldihydrolipoyllysine. 2-Oxoglutarate + Thiamin diphosphate <=> 3-Carboxy-1-hydroxypropyl-ThPP + CO2 (R00621, EC 1.2.4.2). Catalysed by 2-oxoglutarate dehydrogenase E1 component: ogdhl (129092016), ogdha (129100795), ogdhb (129102143). Then: 3-Carboxy-1-hydroxypropyl-ThPP + Enzyme N6-(lipoyl)lysine <=> [Dihydrolipoyllysine-residue succinyltransferase] S-succinyldihydrolipoyllysine + Thiamin diphosphate (R03316, EC 1.2.4.2). Catalysed by 2-oxoglutarate dehydrogenase E1 component: ogdhl, ogdha, ogdhb. Alternatively: 2-Oxoglutarate + Enzyme N6-(lipoyl)lysine <=> [Dihydrolipoyllysine-residue succinyltransferase] S-succinyldihydrolipoyllysine + CO2 (R01700, EC 1.2.4.2). Catalysed by 2-oxoglutarate dehydrogenase E1 component: ogdhl, ogdha, ogdhb.
Step 5: [Dihydrolipoyllysine-residue succinyltransferase] S-succinyldihydrolipoyllysine => Succinyl-CoA + Enzyme N6-(dihydrolipoyl)lysine. Succinyl-CoA + Enzyme N6-(dihydrolipoyl)lysine <=> CoA + [Dihydrolipoyllysine-residue succinyltransferase] S-succinyldihydrolipoyllysine (R02570, EC 2.3.1.61). Catalysed by 2-oxoglutarate dehydrogenase E2 component (dihydrolipoamide succinyltransferase): dlst (129103457), 129107201.
Step 6: Enzyme N6-(dihydrolipoyl)lysine => Enzyme N6-(lipoyl)lysine. Enzyme N6-(dihydrolipoyl)lysine + NAD+ <=> Enzyme N6-(lipoyl)lysine + NADH + H+ (R07618, EC 1.8.1.4). Catalysed by dihydrolipoyl dehydrogenase: dldh (129108186).
Step 7: Succinyl-CoA <=> Succinate. GTP + Succinate + CoA <=> GDP + Orthophosphate + Succinyl-CoA (R00432, EC 6.2.1.4). Catalysed by succinyl-CoA synthetase alpha subunit: suclg1 (129096016); succinyl-CoA synthetase beta subunit: sucla2 (129104450), suclg2 (129105656). Alternatively: ITP + Succinate + CoA <=> IDP + Orthophosphate + Succinyl-CoA (R00727, EC 6.2.1.4). Catalysed by succinyl-CoA synthetase alpha subunit: suclg1; succinyl-CoA synthetase beta subunit: sucla2, suclg2.
Step 8: Succinate <=> Fumarate. Quinone + Succinate <=> Hydroquinone + Fumarate (R02164, EC 1.3.5.1). Catalysed by succinate dehydrogenase (ubiquinone) flavoprotein subunit: sdha (129109363); succinate dehydrogenase (ubiquinone) iron-sulfur subunit: 129100052, sdhb (129105470); succinate dehydrogenase (ubiquinone) cytochrome b560 subunit: sdhc (129089416); succinate dehydrogenase (ubiquinone) membrane anchor subunit: sdhdb (129092775).
Step 9: Fumarate <=> (S)-Malate. (S)-Malate <=> Fumarate + H2O (R01082, EC 4.2.1.2). Catalysed by fumarate hydratase, class II: fh (129094798).
Step 10: (S)-Malate <=> Oxaloacetate. (S)-Malate + NAD+ <=> Oxaloacetate + NADH + H+ (R00342, EC 1.1.1.37). Catalysed by malate dehydrogenase: mdh1ab (129092364), 129095653; malate dehydrogenase: mdh2 (129109912).

## Glycine cleavage system (module M00621, complete in this genome)
Step 1: Glycine + Lipoylprotein <=> [Protein]-S8-aminomethyldihydrolipoyllysine + CO2 (R03425, EC 1.4.4.2). Catalysed by glycine cleavage system P protein (glycine dehydrogenase): gldc (129100721).
Step 2: [Protein]-S8-aminomethyldihydrolipoyllysine + Tetrahydrofolate <=> Dihydrolipoylprotein + 5,10-Methylenetetrahydrofolate + Ammonia (R04125, EC 2.1.2.10). Catalysed by glycine cleavage system T protein (aminomethyltransferase): amt (129099254).
Step 3: Dihydrolipoylprotein => Lipoylprotein. Dihydrolipoylprotein + NAD+ <=> Lipoylprotein + NADH + H+ (R03815, EC 1.8.1.4). Catalysed by dihydrolipoyl dehydrogenase: dldh.
Step 4: From the substrate of step 2: Glycine + Tetrahydrofolate => Ammonia + 5,10-Methylenetetrahydrofolate. Glycine + Tetrahydrofolate + NAD+ <=> 5,10-Methylenetetrahydrofolate + Ammonia + CO2 + NADH + H+ (R01221, EC 1.4.1.27). Catalysed by glycine cleavage system P protein (glycine dehydrogenase): gldc; dihydrolipoyl dehydrogenase: dldh; glycine cleavage system T protein (aminomethyltransferase): amt; glycine cleavage system H protein: gcshb (129102724), 129108404.

## Serine biosynthesis, glycerate-3P => serine (module M00020, complete in this genome)
Step 1: 3-Phospho-D-glycerate => 3-Phosphonooxypyruvate. 3-Phospho-D-glycerate + NAD+ <=> 3-Phosphonooxypyruvate + NADH + H+ (R01513, EC 1.1.1.95). Catalysed by D-3-phosphoglycerate dehydrogenase / 2-oxoglutarate reductase: phgdh (129104764).
Step 2: 3-Phosphonooxypyruvate => O-Phospho-L-serine. O-Phospho-L-serine + 2-Oxoglutarate <=> 3-Phosphonooxypyruvate + L-Glutamate (R04173, EC 2.6.1.52). Catalysed by phosphoserine aminotransferase: psat1 (129101423).
Step 3: O-Phospho-L-serine => L-Serine. O-Phospho-L-serine + H2O <=> L-Serine + Orthophosphate (R00582, EC 3.1.3.3). Catalysed by phosphoserine phosphatase: psph (129095495).

## Propanoyl-CoA metabolism, propanoyl-CoA => succinyl-CoA (module M00741, complete in this genome)
Step 1: Propanoyl-CoA => (S)-Methylmalonyl-CoA. ATP + Propanoyl-CoA + HCO3- <=> ADP + Orthophosphate + (S)-Methylmalonyl-CoA (R01859, EC 6.4.1.3). Catalysed by propionyl-CoA carboxylase alpha subunit: pcca (129092406); propionyl-CoA carboxylase beta subunit: pccb (129103372).
Step 2: (S)-Methylmalonyl-CoA => (R)-Methylmalonyl-CoA. (R)-Methylmalonyl-CoA <=> (S)-Methylmalonyl-CoA (R02765, EC 5.1.99.1). Catalysed by methylmalonyl-CoA/ethylmalonyl-CoA epimerase: mcee (129106054).
Step 3: (R)-Methylmalonyl-CoA <=> Succinyl-CoA (R00833, EC 5.4.99.2). Catalysed by methylmalonyl-CoA mutase: mmut (129106964).

## Reductive pentose phosphate cycle (Calvin cycle) (module M00165, partly present)
Step 1: CO2 + D-Ribulose 1,5-bisphosphate => 3-Phospho-D-glycerate. Reaction R00024. No gene is listed for this step.
Step 2: 3-Phospho-D-glycerate <=> 3-Phospho-D-glyceroyl phosphate. Reaction R01512 (pgk1), as in step 7 of module M00001.
Step 3: 3-Phospho-D-glyceroyl phosphate <=> D-Glyceraldehyde 3-phosphate. Reaction R01061 (129096948, gapdh), as in step 6 of module M00001.
Step 4: D-Glyceraldehyde 3-phosphate <=> Glycerone phosphate. Reaction R01015 (129096921, tpi1b), as in step 5 of module M00001.
Step 5: D-Glyceraldehyde 3-phosphate + Glycerone phosphate <=> D-Fructose 1,6-bisphosphate. Reaction R01068 (aldob, aldoab, 129097892, aldoca, aldocb), as in step 4 of module M00001.
Step 6: D-Fructose 1,6-bisphosphate => D-Fructose 6-phosphate. D-Fructose 1,6-bisphosphate + H2O <=> D-Fructose 6-phosphate + Orthophosphate (R00762, EC 3.1.3.11). Catalysed by fructose-1,6-bisphosphatase I: 129100946, fbp2 (129101208), 129102098.
Step 7: D-Fructose 6-phosphate + D-Glyceraldehyde 3-phosphate <=> D-Erythrose 4-phosphate + D-Xylulose 5-phosphate. Reaction R01067 (tktb, 129099843, 129106078), as in step 8 of module M00004.
Step 8: D-Erythrose 4-phosphate + Glycerone phosphate => Sedoheptulose 1,7-bisphosphate. Sedoheptulose 1,7-bisphosphate <=> Glycerone phosphate + D-Erythrose 4-phosphate (R01829, EC 4.1.2.13). Catalysed by fructose-bisphosphate aldolase, class I: aldob, aldoab, 129097892, aldoca, aldocb.
Step 9: From the product of step 7: D-Erythrose 4-phosphate + D-Fructose 6-phosphate <=> Sedoheptulose 7-phosphate + D-Glyceraldehyde 3-phosphate. Reaction R08575 (taldo1), as in step 7 of module M00004.
Step 10: From the product of step 8: Sedoheptulose 1,7-bisphosphate => Sedoheptulose 7-phosphate. Reaction R01845. No gene is listed for this step.
Step 11: Sedoheptulose 7-phosphate + D-Glyceraldehyde 3-phosphate <=> D-Ribose 5-phosphate + D-Xylulose 5-phosphate. Reaction R01641 (tktb, 129099843, 129106078), as in step 6 of module M00004.
Step 12: D-Ribose 5-phosphate <=> D-Ribulose 5-phosphate. Reaction R01056 (rpia), as in step 5 of module M00004.
Step 13: From the product of step 11: D-Xylulose 5-phosphate <=> D-Ribulose 5-phosphate. Reaction R01529 (rpe), as in step 4 of module M00004.
Step 14: D-Ribulose 5-phosphate => D-Ribulose 1,5-bisphosphate. Reaction R01523. No gene is listed for this step.

## Photorespiration (module M00532, partly present)
Step 1: D-Ribulose 1,5-bisphosphate => 2-Phosphoglycolate + 3-Phospho-D-glycerate. Reaction R03140. No gene is listed for this step.
Step 2: 2-Phosphoglycolate => Glycolate. 2-Phosphoglycolate + H2O <=> Glycolate + Orthophosphate (R01334, EC 3.1.3.18). Catalysed by phosphoglycolate phosphatase: pgp (129091533).
Step 3: Glycolate + Oxygen <=> Glyoxylate + Hydrogen peroxide (R00475, EC 1.1.3.15). Catalysed by (S)-2-hydroxy-acid oxidase: hao1 (129098175), hao2 (129104592).
Step 4: Hydrogen peroxide => Oxygen. 2 Hydrogen peroxide <=> Oxygen + 2 H2O (R00009, EC 1.11.1.6). Catalysed by catalase: cat (129107785), 129107997.
Step 5: From the product of step 3: Glyoxylate + L-Glutamate => 2-Oxoglutarate + Glycine. Glycine + 2-Oxoglutarate <=> Glyoxylate + L-Glutamate (R00372, EC 2.6.1.44). Catalysed by alanine-glyoxylate transaminase / (R)-3-amino-2-methylpropionate-pyruvate transaminase: 129102107, 129102201; alanine-glyoxylate transaminase / serine-glyoxylate transaminase / serine-pyruvate transaminase: agxta (129094234), agxtb (129112547).
  Alternative to step 5: Glyoxylate => Glycine. L-Alanine + Glyoxylate <=> Pyruvate + Glycine (R00369, EC 2.6.1.44). Catalysed by alanine-glyoxylate transaminase / (R)-3-amino-2-methylpropionate-pyruvate transaminase: 129102107, 129102201; alanine-glyoxylate transaminase / serine-glyoxylate transaminase / serine-pyruvate transaminase: agxta, agxtb.
Step 6: Glycine => L-Serine. 5,10-Methylenetetrahydrofolate + Glycine + H2O <=> Tetrahydrofolate + L-Serine (R00945, EC 2.1.2.1). Catalysed by glycine hydroxymethyltransferase: shmt1 (129098772), 129099570, shmt2 (129105421).
Step 7: L-Serine + Glyoxylate <=> Hydroxypyruvate + Glycine (R00588, EC 2.6.1.45). Catalysed by alanine-glyoxylate transaminase / serine-glyoxylate transaminase / serine-pyruvate transaminase: agxta, agxtb.
Step 8: Hydroxypyruvate => D-Glycerate. Reaction R01388 or R01392. No gene is listed for this step.
Step 9: D-Glycerate => 3-Phospho-D-glycerate. Reaction R01514. No gene is listed for this step.
Step 10: From the product of step 7: Glycine => Ammonia. Reaction R01221 (gldc, dldh, amt, gcshb, 129108404), as in step 4 of module M00621.

## Malonate semialdehyde pathway, propanoyl-CoA => acetyl-CoA (module M00013, partly present)
Step 1: Propanoyl-CoA => Propenoyl-CoA. Electron-transferring flavoprotein + Propanoyl-CoA <=> Reduced electron-transferring flavoprotein + Propenoyl-CoA (R04432, EC 1.3.8.1). Catalysed by butyryl-CoA dehydrogenase: acads (129102348). Alternatively: Propanoyl-CoA + Oxygen <=> Propenoyl-CoA + Hydrogen peroxide (R12356, EC 1.3.3.6). Catalysed by acyl-CoA oxidase: acox3 (129093481), acox1 (129095458).
Step 2: Propenoyl-CoA => 3-Hydroxypropionyl-CoA. 3-Hydroxypropionyl-CoA <=> Propenoyl-CoA + H2O (R03045, EC 4.2.1.17). Catalysed by enoyl-CoA hydratase: echs1 (129092376).
Step 3: 3-Hydroxypropionyl-CoA => 3-Hydroxypropanoate. 3-Hydroxypropanoate + CoA <=> 3-Hydroxypropionyl-CoA + H2O (R03158, EC 3.1.2.4). Catalysed by 3-hydroxyisobutyryl-CoA hydrolase: hibch (129104697).
Step 4: 3-Hydroxypropanoate => 3-Oxopropanoate. Reaction R01608. No gene is listed for this step.
Step 5: 3-Oxopropanoate => Acetyl-CoA. 3-Oxopropanoate + CoA + NAD+ <=> Acetyl-CoA + CO2 + NADH + H+ (R00705, EC 1.2.1.18, 1.2.1.27). Catalysed by malonate-semialdehyde dehydrogenase (acetylating) / methylmalonate-semialdehyde dehydrogenase: aldh6a1 (129103089), 129107429. Alternatively: 3-Oxopropanoate + CoA + NADP+ <=> Acetyl-CoA + CO2 + NADPH + H+ (R00706, EC 1.2.1.18). Catalysed by malonate-semialdehyde dehydrogenase (acetylating) / methylmalonate-semialdehyde dehydrogenase: aldh6a1, 129107429.

## C4-dicarboxylic acid cycle, NAD - malic enzyme type (module M00171, partly present)
Step 1: Phosphoenolpyruvate => Oxaloacetate. Reaction R00345. No gene is listed for this step.
Step 2: Oxaloacetate <=> L-Aspartate. L-Aspartate + 2-Oxoglutarate <=> Oxaloacetate + L-Glutamate (R00355, EC 2.6.1.1). Catalysed by aspartate aminotransferase, cytoplasmic: got1 (129092096), 129095311, got1l1 (129100747); aspartate aminotransferase, mitochondrial: got2b (129100269).
Step 3: L-Aspartate <=> Oxaloacetate. Reaction R00355 (got1, 129095311, got1l1, got2b), as in step 2 of module M00171.
Step 4: Oxaloacetate <=> (S)-Malate. Reaction R00342 (mdh1ab, 129095653, mdh2), as in step 10 of module M00009.
Step 5: (S)-Malate <=> Pyruvate. (S)-Malate + NAD+ <=> Pyruvate + CO2 + NADH + H+ (R00214, EC 1.1.1.38). Catalysed by malate dehydrogenase (oxaloacetate-decarboxylating): me2 (129100856).
Step 6: Pyruvate <=> L-Alanine. L-Alanine + 2-Oxoglutarate <=> Pyruvate + L-Glutamate (R00258, EC 2.6.1.2). Catalysed by alanine transaminase: 129089264, 129094588, 129094657, gpt2 (129102346), si:ch211-217a12.1 (129110504), gpt (129111614).
Step 7: L-Alanine <=> Pyruvate. Reaction R00258 (129089264, 129094588, 129094657, gpt2, si:ch211-217a12.1, gpt), as in step 6 of module M00171.
Step 8: Pyruvate => Phosphoenolpyruvate. Reaction R00206. No gene is listed for this step.

## Further reactions
  Crotonoyl-CoA <=> (S)-3-Hydroxybutanoyl-CoA. (S)-3-Hydroxybutanoyl-CoA <=> Crotonoyl-CoA + H2O (R03026, EC 4.2.1.17). Catalysed by enoyl-CoA hydratase: echs1.
  Acetoacetyl-CoA <=> Acetyl-CoA. 2 Acetyl-CoA <=> CoA + Acetoacetyl-CoA (R00238, EC 2.3.1.9). Catalysed by acetyl-CoA C-acetyltransferase: acat2 (129107152), acat1 (129113611).
  (2S)-Ethylmalonyl-CoA <=> (2R)-Ethylmalonyl-CoA (R09979, EC 5.1.99.1). Catalysed by methylmalonyl-CoA/ethylmalonyl-CoA epimerase: mcee.
  Pyruvate => Oxaloacetate. ATP + Pyruvate + HCO3- <=> ADP + Orthophosphate + Oxaloacetate (R00344, EC 6.4.1.1). Catalysed by pyruvate carboxylase: pcxb (129093040).
  D-Glycerate => 2-Phospho-D-glycerate. D-Glycerate + ATP <=> 2-Phospho-D-glycerate + ADP (R08572, EC 2.7.1.165). Catalysed by glycerate 2-kinase: glyctk (129105520).
  Acetate => Acetyl-CoA. ATP + Acetate + CoA <=> AMP + Diphosphate + Acetyl-CoA (R00235, EC 6.2.1.1). Catalysed by acetyl-CoA synthetase: acss2l (129088921), 129091912, 129100335, 129106819.
  Glycerone => Glycerone phosphate. ATP + Glycerone <=> ADP + Glycerone phosphate (R01011, EC 2.7.1.29). Catalysed by triose/dihydroxyacetone kinase / FAD-AMP lyase (cyclizing): tkfc (129093495).
  (S)-Malate <=> Pyruvate + CO2. (S)-Malate + NADP+ <=> Pyruvate + CO2 + NADPH + H+ (R00216, EC 1.1.1.40). Catalysed by malate dehydrogenase (oxaloacetate-decarboxylating)(NADP+): me3 (129104411), me1 (129109391).
  D-Ribose 5-phosphate <=> 5-Phospho-alpha-D-ribose 1-diphosphate. ATP + D-Ribose 5-phosphate <=> AMP + 5-Phospho-alpha-D-ribose 1-diphosphate (R01049, EC 2.7.6.1). Catalysed by ribose-phosphate pyrophosphokinase: 129089641, 129111687.
  2-Oxoglutarate <=> L-Glutamate. L-Glutamate + NADP+ + H2O <=> 2-Oxoglutarate + Ammonia + NADPH + H+ (R00248, EC 1.4.1.3). Catalysed by glutamate dehydrogenase (NAD(P)+): glud1b (129090955), 129091965.
  Pyruvate => Acetyl-CoA. Pyruvate + CoA + NAD+ <=> Acetyl-CoA + CO2 + NADH + H+ (R00209, EC 1.2.1.104). Catalysed by pyruvate dehydrogenase E1 component subunit alpha: pdha1b (129110563), pdha1a (129113046); pyruvate dehydrogenase E1 component subunit beta: pdhb (129106425); dihydrolipoyl dehydrogenase: dldh; pyruvate dehydrogenase E2 component (dihydrolipoyllysine-residue acetyltransferase): dlat (129113196).
  Butanoyl-CoA => Crotonoyl-CoA. Butanoyl-CoA + FAD <=> FADH2 + Crotonoyl-CoA (R01175, EC 1.3.3.6, 1.3.8.1). Catalysed by acyl-CoA oxidase: acox3, acox1; butyryl-CoA dehydrogenase: acads.
  2-Oxoglutarate => Succinyl-CoA. 2-Oxoglutarate + CoA + NAD+ <=> Succinyl-CoA + CO2 + NADH + H+ (R08549, EC 1.2.1.105). Catalysed by 2-oxoglutarate dehydrogenase E1 component: ogdhl, ogdha, ogdhb; dihydrolipoyl dehydrogenase: dldh; 2-oxoglutarate dehydrogenase E2 component (dihydrolipoamide succinyltransferase): dlst, 129107201.
  alpha-D-Glucose 6-phosphate <=> beta-D-Fructose 6-phosphate (R02740, EC 5.3.1.9). Catalysed by glucose-6-phosphate isomerase: gpib, gpia.
  L-Serine => Ammonia + Pyruvate. L-Serine <=> Pyruvate + Ammonia (R00220, EC 4.3.1.17, 4.3.1.19). Catalysed by threonine dehydratase: 129092806; L-serine/L-threonine ammonia-lyase: 129101703, sdsl (129103384).
  Ammonia => Carbamoyl phosphate. 2 ATP + Ammonia + CO2 + H2O <=> 2 ADP + Orthophosphate + Carbamoyl phosphate (R00149, EC 6.3.4.16). Catalysed by carbamoyl-phosphate synthase (ammonia): cps1 (129104485).
  D-Gluconic acid => 6-Phospho-D-gluconate. ATP + D-Gluconic acid <=> ADP + 6-Phospho-D-gluconate (R01737, EC 2.7.1.12). Catalysed by gluconokinase: 129101431.
  Formaldehyde => Formate. S-Formylglutathione + H2O <=> Formate + Glutathione (R00527, EC 3.1.2.12). Catalysed by S-formylglutathione hydrolase: esd (129104710).
  Formaldehyde => Formate. S-(Hydroxymethyl)glutathione + NAD+ <=> S-Formylglutathione + NADH + H+ (R06983, EC 1.1.1.284). Catalysed by S-(hydroxymethyl)glutathione dehydrogenase / alcohol dehydrogenase: 129090584, 129090585, 129102985, 129102986, 129103070, 129103125, 129103445.
  D-Glucono-1,5-lactone => D-Gluconic acid. D-Glucono-1,5-lactone + H2O <=> D-Gluconic acid (R01519, EC 3.1.1.17). Catalysed by gluconolactonase: 129111543.

## Modules complete in this genome
  Serine biosynthesis, glycerate-3P => serine (M00020)
  Citrate cycle, first carbon oxidation, oxaloacetate => 2-oxoglutarate (M00010)
  Citrate cycle, second carbon oxidation, 2-oxoglutarate => oxaloacetate (M00011)
  Glycolysis, core module involving three-carbon compounds (M00002)
  Pentose phosphate pathway (Pentose phosphate cycle) (M00004)
  PRPP biosynthesis, ribose-5P => PRPP (M00005)
  Pentose phosphate pathway, oxidative phase, glucose-6P => ribulose-5P (M00006)
  Glycolysis (Embden-Meyerhof pathway), glucose => pyruvate (M00001)
  Pentose phosphate pathway, non-oxidative phase, fructose-6P => ribose-5P (M00007)
  Citrate cycle (TCA cycle, Krebs cycle) (M00009)
  Propanoyl-CoA metabolism, propanoyl-CoA => succinyl-CoA (M00741)
  Glycine cleavage system (M00621)
  Pyruvate oxidation, pyruvate => acetyl-CoA (M00307)
